Metabolic pathways - Citrobacter amalonaticus FDAARGOS_165 (part 9 of 10)
KEGG pathway caf01100
Organism: Citrobacter amalonaticus FDAARGOS_165 (Prokaryotes > Bacteria > Enterobacteria > Citrobacter)
Projected from a reference pathway through KEGG orthologs, so not all of it need apply to this organism.
Only part of this genome's gene assignments is listed here.

Further reactions:
* 7,8-Diaminononanoate <=> 8-Amino-7-(carboxyamino)nonanoate. 7,8-Diaminononanoate + CO2 <=> 8-Amino-7-(carboxyamino)nonanoate (R12933, EC 6.3.3.3). Catalysed by dethiobiotin synthetase: AL524_15580, AL524_18700.
* 3-Hydroxypimeloyl-CoA <=> 3-Oxopimeloyl-CoA. 3-Hydroxypimeloyl-CoA + NAD+ <=> 3-Oxopimeloyl-CoA + NADH + H+ (R05305, EC 1.1.1.35). Catalysed by 3-hydroxyacyl-CoA dehydrogenase / enoyl-CoA hydratase / 3-hydroxybutyryl-CoA epimerase: fadJ; 3-hydroxyacyl-CoA dehydrogenase / enoyl-CoA hydratase / 3-hydroxybutyryl-CoA epimerase / enoyl-CoA isomerase: fadB.
* 3-Oxopimeloyl-CoA <=> Glutaryl-CoA. 3-Oxopimeloyl-CoA + CoA <=> Glutaryl-CoA + Acetyl-CoA (R05586, EC 2.3.1.16). Catalysed by acetyl-CoA acyltransferase: fadA, fadI.
* Biotin <=> Biotinyl-5'-AMP. ATP + Biotin <=> Diphosphate + Biotinyl-5'-AMP (R01074, EC 6.3.4.15). Catalysed by BirA family transcriptional regulator, biotin operon repressor / biotin---[acetyl-CoA-carboxylase] ligase: AL524_04645.
* Biotinyl-5'-AMP <=> Holo-[carboxylase]. Biotinyl-5'-AMP + Apo-[carboxylase] <=> AMP + Holo-[carboxylase] (R05145, EC 6.3.4.15). Catalysed by BirA family transcriptional regulator, biotin operon repressor / biotin---[acetyl-CoA-carboxylase] ligase: AL524_04645.
* Urea <=> HCO3-. Urea + 2 H2O <=> HCO3- + 2 Ammonia (R13420, EC 3.5.1.5). Catalysed by urease subunit alpha: ureC (AL524_23265); urease subunit beta: AL524_23260; urease subunit gamma: AL524_23255.
* HCO3- <=> CO2. HCO3- + H+ <=> CO2 + H2O (R10092, EC 4.2.1.1). Catalysed by carbonic anhydrase: AL524_10240, AL524_21785; carbonic anhydrase: AL524_00575.
* ADP-glucose <=> alpha-Maltose 1-phosphate. ADP-glucose + D-Glucose 1-phosphate <=> ADP + alpha-Maltose 1-phosphate (R11530, EC 2.4.1.342). Catalysed by alpha-maltose-1-phosphate synthase: AL524_03325.
* Starch <=> Dextrin. Starch <=> Dextrin + Maltose (R02112, EC 3.2.1.1). Catalysed by alpha-amylase: AL524_02130, AL524_12885.
* Maltodextrin <=> Maltose. Maltodextrin + H2O <=> Maltose (R11262, EC 3.2.1.1). Catalysed by alpha-amylase: AL524_02130, AL524_12885.
* Maltose <=> D-Glucose. Maltose + H2O <=> 2 D-Glucose (R00028, EC 3.2.1.20). Catalysed by alpha-glucosidase: AL524_18495, AL524_20975.
* Maltose <=> D-Glucose. Amylose + n D-Glucose <=> n Maltose (R05196, EC 2.4.1.25). Catalysed by 4-alpha-glucanotransferase: AL524_01190.
* Tetrahydrobiopterin <=> 7,8-Dihydrobiopterin. Tetrahydrobiopterin + NADP+ <=> 7,8-Dihydrobiopterin + NADPH + H+ (R11765, EC 1.5.1.3). Catalysed by dihydrofolate reductase: AL524_22205.
* O-Acetyl-L-serine <=> S-Sulfo-L-cysteine. O-Acetyl-L-serine + Thiosulfate <=> S-Sulfo-L-cysteine + Acetate (R03132, EC 2.5.1.144). Catalysed by S-sulfo-L-cysteine synthase (O-acetyl-L-serine-dependent): cysM (AL524_09945).
* Naringenin <=> Naringenin 7-O-beta-D-glucoside. Naringenin 7-O-beta-D-glucoside + H2O <=> Naringenin + beta-D-Glucose (R13081, EC 3.2.1.21). Catalysed by beta-glucosidase: AL524_11430.
* N-Acetylneuraminate <=> N-Acetyl-D-mannosamine. N-Acetylneuraminate <=> N-Acetyl-D-mannosamine + Pyruvate (R01811, EC 4.1.3.3). Catalysed by N-acetylneuraminate lyase: nanA (AL524_00390).
* (S)-4-Hydroxymandelonitrile <=> Dhurrin. Dhurrin + H2O <=> (S)-4-Hydroxymandelonitrile + beta-D-Glucose (R10035, EC 3.2.1.21). Catalysed by beta-glucosidase: AL524_11430.
* 3-Dehydrosphinganine <=> Oxidized ceramide. 3-Dehydrosphinganine + Acyl-CoA <=> Oxidized ceramide + CoA (R13552, EC 2.3.1.-). Catalysed by bacterial ceramide synthase: AL524_17415.
* Galactosylceramide <=> Sulfatide. Sulfatide + H2O <=> Galactosylceramide + Sulfate (R04856, EC 3.1.6.1). Catalysed by arylsulfatase: AL524_22440.
* Reduced FMN <=> FMN. Reduced FMN + NADP+ <=> FMN + NADPH + H+ (R05706, EC 1.5.1.38). Catalysed by FMN reductase: AL524_17910.
* Reduced FMN <=> Prenylated FMNH2. Dimethylallyl phosphate + Reduced FMN <=> Prenylated FMNH2 + Orthophosphate (R11225, EC 2.5.1.129). Catalysed by flavin prenyltransferase: AL524_08075, AL524_10560.
* L-Ribulose 5-phosphate <=> L-Ribulose. ATP + L-Ribulose <=> ADP + L-Ribulose 5-phosphate (R02439, EC 2.7.1.16). Catalysed by L-ribulokinase: araB.
* S-(Hydroxymethyl)glutathione <=> S-Formylglutathione. S-(Hydroxymethyl)glutathione + NAD+ <=> S-Formylglutathione + NADH + H+ (R06983, EC 1.1.1.284). Catalysed by S-(hydroxymethyl)glutathione dehydrogenase / alcohol dehydrogenase: AL524_14715.
* S-Formylglutathione <=> Formate. S-Formylglutathione + H2O <=> Formate + Glutathione (R00527, EC 3.1.2.12). Catalysed by S-formylglutathione hydrolase: fghA (AL524_11300).
* Trimethylamine <=> Trimethylamine N-oxide. Trimethylamine + 2 Ferricytochrome c + H2O <=> Trimethylamine N-oxide + 2 Ferrocytochrome c + 2 H+ (R02560, EC 1.7.2.3). Catalysed by trimethylamine-N-oxide reductase (cytochrome c): AL524_06305.
* Molybdoenzyme molybdenum cofactor <=> Guanylyl molybdenum cofactor. Molybdoenzyme molybdenum cofactor + GTP <=> Guanylyl molybdenum cofactor + Diphosphate (R11581, EC 2.7.7.77). Catalysed by molybdenum cofactor guanylyltransferase: mobA (AL524_03735).
* Molybdoenzyme molybdenum cofactor <=> Cytidylyl molybdenum cofactor. Molybdoenzyme molybdenum cofactor + CTP <=> Cytidylyl molybdenum cofactor + Diphosphate (R11582, EC 2.7.7.76). Catalysed by molybdenum cofactor cytidylyltransferase: mocA (AL524_07135).
* 5-Oxoproline <=> L-Glutamate. ATP + 5-Oxoproline + 2 H2O <=> ADP + Orthophosphate + L-Glutamate (R00251, EC 3.5.2.9). Catalysed by 5-oxoprolinase (ATP-hydrolysing) subunit A: AL524_19160; 5-oxoprolinase (ATP-hydrolysing) subunit B: AL524_19170; 5-oxoprolinase (ATP-hydrolysing) subunit C: AL524_19165.
* Propanoate <=> Propanoyl-CoA. ATP + Propanoate + CoA <=> AMP + Diphosphate + Propanoyl-CoA (R00925, EC 6.2.1.1, 6.2.1.17). Catalysed by acetyl-CoA synthetase: acs; propionyl-CoA synthetase: prpE (AL524_21210).
* Propanoate <=> Propanoyl phosphate. ATP + Propanoate <=> ADP + Propanoyl phosphate (R01353, EC 2.7.2.1, 2.7.2.15). Catalysed by acetate kinase: AL524_10640; propionate kinase: AL524_23530; propionate kinase: AL524_12185.
* D-Galactosamine 6-phosphate <=> D-Tagatose 6-phosphate. D-Galactosamine 6-phosphate + H2O <=> D-Tagatose 6-phosphate + Ammonia (R08365, EC 3.5.99.-). Catalysed by D-galactosamine 6-phosphate deaminase/isomerase: AL524_23710.
* D-Tagatose 6-phosphate <=> D-Tagatose 1,6-bisphosphate. D-Tagatose 6-phosphate + ATP <=> D-Tagatose 1,6-bisphosphate + ADP (R03236, EC 2.7.1.11). Catalysed by 6-phosphofructokinase 1: AL524_03960, pfkA; 6-phosphofructokinase 2: AL524_16280.
* D-Tagatose 1,6-bisphosphate <=> D-Glyceraldehyde 3-phosphate. D-Tagatose 1,6-bisphosphate <=> Glycerone phosphate + D-Glyceraldehyde 3-phosphate (R01069, EC 4.1.2.40). Catalysed by tagatose 1,6-diphosphate aldolase GatY/KbaY: AL524_23715.
* D-Tagatose 6-phosphate <=> D-Tagatose 1,6-bisphosphate. CTP + D-Tagatose 6-phosphate <=> CDP + D-Tagatose 1,6-bisphosphate (R03237, EC 2.7.1.11). Catalysed by 6-phosphofructokinase 1: AL524_03960, pfkA; 6-phosphofructokinase 2: AL524_16280.
* D-Tagatose 6-phosphate <=> D-Tagatose 1,6-bisphosphate. UTP + D-Tagatose 6-phosphate <=> UDP + D-Tagatose 1,6-bisphosphate (R03238, EC 2.7.1.11). Catalysed by 6-phosphofructokinase 1: AL524_03960, pfkA; 6-phosphofructokinase 2: AL524_16280.
* D-Tagatose 6-phosphate <=> D-Tagatose 1,6-bisphosphate. ITP + D-Tagatose 6-phosphate <=> IDP + D-Tagatose 1,6-bisphosphate (R03239, EC 2.7.1.11). Catalysed by 6-phosphofructokinase 1: AL524_03960, pfkA; 6-phosphofructokinase 2: AL524_16280.
* myo-Inositol 4-phosphate <=> myo-Inositol. myo-Inositol 4-phosphate + H2O <=> myo-Inositol + Orthophosphate (R01186, EC 3.1.3.25). Catalysed by myo-inositol-1(or 4)-monophosphatase: AL524_09470.
* Glycerone <=> Glycerone phosphate. Phosphoenolpyruvate + Glycerone <=> Pyruvate + Glycerone phosphate (R01012, EC 2.7.1.121). Catalysed by phosphoenolpyruvate---glycerone phosphotransferase subunit DhaK: AL524_13770; phosphoenolpyruvate---glycerone phosphotransferase subunit DhaL: dhaL (AL524_13765); phosphoenolpyruvate---glycerone phosphotransferase subunit DhaM: AL524_13760.
* Glycerone <=> Glycerol. Glycerol + NAD+ <=> Glycerone + NADH + H+ (R01034, EC 1.1.1.6). Catalysed by glycerol dehydrogenase: gldA (AL524_04465).
* 4-Aminobutyraldehyde <=> 4-Aminobutanoate. 4-Aminobutyraldehyde + NAD+ + H2O <=> 4-Aminobutanoate + NADH + H+ (R02549, EC 1.2.1.19). Catalysed by aminobutyraldehyde dehydrogenase: patD.
* Putrescine <=> N-Acetylputrescine. Acetyl-CoA + Putrescine <=> CoA + N-Acetylputrescine (R01154, EC 2.3.1.57). Catalysed by diamine N-acetyltransferase: AL524_15520.
* Putrescine <=> 4-Aminobutyraldehyde. Putrescine + 2-Oxoglutarate <=> 4-Aminobutyraldehyde + L-Glutamate (R01155, EC 2.6.1.82). Catalysed by putrescine aminotransferase: ygjG.
* 3,4-Dihydroxymandelaldehyde <=> 3,4-Dihydroxyphenylethyleneglycol. 3,4-Dihydroxyphenylethyleneglycol + NAD+ <=> 3,4-Dihydroxymandelaldehyde + NADH + H+ (R04880, EC 1.1.1.1). Catalysed by S-(hydroxymethyl)glutathione dehydrogenase / alcohol dehydrogenase: AL524_14715; acetaldehyde dehydrogenase / alcohol dehydrogenase: AL524_14045; alcohol dehydrogenase: AL524_02190, fucO (AL524_04030).
* L-Glutamate 5-semialdehyde <=> L-Glutamate. L-Glutamate 5-semialdehyde + NAD+ + H2O <=> L-Glutamate + NADH + H+ (R00245, EC 1.2.1.88). Catalysed by RHH-type transcriptional regulator, proline utilization regulon repressor / proline dehydrogenase / delta 1-pyrroline-5-carboxylate dehydrogenase: putA.
* 3'-Phosphoadenylyl sulfate <=> Adenylyl sulfate. 3'-Phosphoadenylyl sulfate + H2O <=> Adenylyl sulfate + Orthophosphate (R00508, EC 3.1.3.7). Catalysed by 3'(2'), 5'-bisphosphate nucleotidase: AL524_06025.
* Galactitol <=> Galactitol 1-phosphate. Galactitol + Protein N(pi)-phospho-L-histidine <=> Galactitol 1-phosphate + Protein histidine (R05570, EC 2.7.1.200). Catalysed by galactitol PTS system EIIA component: AL524_14775; galactitol PTS system EIIB component: AL524_14790.
* D-Galactose <=> D-Tagatose (R13545, EC 5.3.1.4). Catalysed by L-arabinose isomerase: AL524_22145.
* Lactose <=> alpha-D-Glucose + D-Galactose. Lactose + H2O <=> alpha-D-Glucose + D-Galactose (R01678, EC 3.2.1.23). Catalysed by beta-galactosidase: lacZ (AL524_21205).
* sn-Glycerol 3-phosphate <=> Glycerone phosphate. sn-Glycerol 3-phosphate + NAD+ <=> Glycerone phosphate + NADH + H+ (R00842, EC 1.1.1.94). Catalysed by glycerol-3-phosphate dehydrogenase (NAD(P)+): AL524_02270.
* sn-Glycerol 3-phosphate <=> Glycerone phosphate. sn-Glycerol 3-phosphate + NADP+ <=> Glycerone phosphate + NADPH + H+ (R00844, EC 1.1.1.94). Catalysed by glycerol-3-phosphate dehydrogenase (NAD(P)+): AL524_02270.
* sn-Glycerol 3-phosphate <=> Glycerol. ATP + Glycerol <=> ADP + sn-Glycerol 3-phosphate (R00847, EC 2.7.1.30). Catalysed by glycerol kinase: glpK (AL524_04360).
* sn-Glycerol 3-phosphate <=> Glycerone phosphate. sn-Glycerol 3-phosphate + FAD <=> Glycerone phosphate + FADH2 (R00848, EC 1.1.5.3). Catalysed by glycerol-3-phosphate dehydrogenase: AL524_01275, AL524_10890; glycerol-3-phosphate dehydrogenase subunit B: AL524_10885; glycerol-3-phosphate dehydrogenase subunit C: glpC (AL524_10880).
* sn-Glycerol 3-phosphate <=> 1-Acyl-sn-glycerol 3-phosphate. Acyl phosphate + sn-Glycerol 3-phosphate <=> 1-Acyl-sn-glycerol 3-phosphate + Orthophosphate (R12241, EC 2.3.1.275). Catalysed by acyl phosphate:glycerol-3-phosphate acyltransferase: AL524_23225.
* 1-Organyl-2-lyso-sn-glycero-3-phosphocholine <=> 1-Radyl-2-acyl-sn-glycero-3-phosphocholine. 1-Radyl-2-acyl-sn-glycero-3-phosphocholine + H2O <=> 1-Organyl-2-lyso-sn-glycero-3-phosphocholine + Carboxylate (R07387, EC 3.1.1.4). Catalysed by phospholipase A1/A2: AL524_03565.
* 1,2-Diacyl-sn-glycerol <=> Phosphatidate. ATP + 1,2-Diacyl-sn-glycerol <=> ADP + Phosphatidate (R02240, EC 2.7.1.107). Catalysed by diacylglycerol kinase (ATP): AL524_05085.
* N-Acetyl-D-glucosamine 6-phosphate <=> D-Glucosamine 6-phosphate. N-Acetyl-D-glucosamine 6-phosphate + H2O <=> D-Glucosamine 6-phosphate + Acetate (R02059, EC 3.5.1.25). Catalysed by N-acetylglucosamine-6-phosphate deacetylase: nagA (AL524_10135), AL524_19310.
* N-Acetyl-D-glucosamine 6-phosphate <=> N-Acetyl-D-mannosamine 6-phosphate (R02087, EC 5.1.3.9). Catalysed by N-acylglucosamine-6-phosphate 2-epimerase: AL524_00380, AL524_07930.
* N-Acetyl-D-glucosamine 6-phosphate <=> N-Acetylmuramic acid 6-phosphate. (R)-Lactate + N-Acetyl-D-glucosamine 6-phosphate <=> N-Acetylmuramic acid 6-phosphate + H2O (R08555, EC 4.2.1.126). Catalysed by N-acetylmuramic acid 6-phosphate etherase: murQ (AL524_09320).
* Phytic acid <=> Inositol 1,2,3,5,6-pentakisphosphate. Phytic acid + H2O <=> Inositol 1,2,3,5,6-pentakisphosphate + Orthophosphate (R03372, EC 3.1.3.26). Catalysed by 4-phytase / acid phosphatase: AL524_16675.
* 5-Dehydro-4-deoxy-D-glucuronate <=> (4S)-4,6-Dihydroxy-2,5-dioxohexanoate (R04383, EC 5.3.1.17). Catalysed by 4-deoxy-L-threo-5-hexosulose-uronate ketol-isomerase: AL524_07565.
* 4-Deoxy-L-threo-hex-4-enopyranuronate <=> 5-Dehydro-4-deoxy-D-glucuronate (R13196, EC 4.2.99.25). Catalysed by unsaturated pyranuronate lyase: AL524_07575.
* Ethanolamine <=> Acetaldehyde. Ethanolamine <=> Acetaldehyde + Ammonia (R00749, EC 4.3.1.7). Catalysed by ethanolamine ammonia-lyase large subunit: AL524_09860; ethanolamine ammonia-lyase small subunit: AL524_09865.
* CDP-diacylglycerol <=> Phosphatidylglycerophosphate. CDP-diacylglycerol + sn-Glycerol 3-phosphate <=> CMP + Phosphatidylglycerophosphate (R01801, EC 2.7.8.5). Catalysed by CDP-diacylglycerol---glycerol-3-phosphate 3-phosphatidyltransferase: AL524_12965.
* Phosphatidylglycerophosphate <=> Phosphatidylglycerol. Phosphatidylglycerophosphate + H2O <=> Phosphatidylglycerol + Orthophosphate (R02029, EC 3.1.3.27). Catalysed by phosphatidylglycerophosphatase A: AL524_20835; phosphatidylglycerophosphatase B: AL524_14235.
* Cardiolipin <=> Phosphatidylglycerol. 2 Phosphatidylglycerol <=> Cardiolipin + Glycerol (R07390, EC 2.7.8.-). Catalysed by cardiolipin synthase A/B: AL524_18650.
* D-Glucose 6-phosphate <=> D-Glucose. ATP + D-Glucose <=> ADP + D-Glucose 6-phosphate (R00299, EC 2.7.1.2). Catalysed by glucokinase: AL524_10175.
* D-Glucose 6-phosphate <=> D-Fructose 6-phosphate (R00771, EC 5.3.1.9). Catalysed by glucose-6-phosphate isomerase: AL524_05000; glucose-6-phosphate isomerase, archaeal: AL524_22330, AL524_22335.
* Lactosylceramide <=> Glucosylceramide. Lactosylceramide + H2O <=> Glucosylceramide + D-Galactose (R03355, EC 3.2.1.23). Catalysed by beta-galactosidase: lacZ.
* Glutathione <=> Cys-Gly. Glutathione + H2O <=> Cys-Gly + L-Glutamate (R00494, EC 3.4.19.13). Catalysed by gamma-glutamyltranspeptidase / glutathione hydrolase: AL524_01365.
* Cys-Gly <=> Glycine + L-Cysteine. Cys-Gly + H2O <=> L-Cysteine + Glycine (R00899, EC 3.4.11.1, 3.4.11.2, 3.4.11.23, 3.4.13.-). Catalysed by leucyl aminopeptidase: AL524_06350, AL524_09670; aminopeptidase N: AL524_17935; dipeptidase D: AL524_21325; PepB aminopeptidase: AL524_09520.
* Glutathione <=> (5-L-Glutamyl)-L-amino acid. Glutathione + L-Amino acid <=> Cys-Gly + (5-L-Glutamyl)-L-amino acid (R01262, EC 2.3.2.2). Catalysed by gamma-glutamyltranspeptidase / glutathione hydrolase: AL524_01365.
* Glutathione <=> R-S-Glutathione. RX + Glutathione <=> Halide + R-S-Glutathione (R03522, EC 2.5.1.18). Catalysed by glutathione S-transferase: AL524_05200, AL524_10615, AL524_15775, AL524_18405.
* R-S-Glutathione <=> R-S-Cysteinylglycine. R-S-Glutathione + H2O <=> R-S-Cysteinylglycine + L-Glutamate (R03916, EC 2.3.2.2). Catalysed by gamma-glutamyltranspeptidase / glutathione hydrolase: AL524_01365.
* R-S-Cysteinylglycine <=> S-Substituted L-cysteine. R-S-Cysteinylglycine + H2O <=> S-Substituted L-cysteine + Glycine (R04951, EC 3.4.11.1, 3.4.11.2, 3.4.11.23, 3.4.13.-). Catalysed by leucyl aminopeptidase: AL524_06350, AL524_09670; aminopeptidase N: AL524_17935; dipeptidase D: AL524_21325; PepB aminopeptidase: AL524_09520.
* Glutathione disulfide <=> Glutathione. 2 Glutathione + NADP+ <=> Glutathione disulfide + NADPH + H+ (R00115, EC 1.8.1.7). Catalysed by glutathione reductase (NADPH): AL524_01815.
* Glutathione <=> 5-Oxoproline + Cys-Gly. Glutathione <=> Cys-Gly + 5-Oxoproline (R11861, EC 4.3.2.7). Catalysed by glutathione-specific gamma-glutamylcyclotransferase: AL524_13940.
* Glutathione disulfide <=> Glutathione. Hydrogen peroxide + 2 Glutathione <=> Glutathione disulfide + 2 H2O (R00274, EC 1.11.1.9). Catalysed by glutathione peroxidase: AL524_16230.
* L-Fucose <=> L-Fuculose (R03163, EC 5.3.1.25, 5.3.1.3). Catalysed by L-fucose/D-arabinose isomerase: fucI (AL524_07775).
* L-Fuculose <=> L-Fuculose 1-phosphate. ATP + L-Fuculose <=> ADP + L-Fuculose 1-phosphate (R03241, EC 2.7.1.51). Catalysed by L-fuculokinase: AL524_07770.
* L-Fuculose 1-phosphate <=> Glycerone phosphate. L-Fuculose 1-phosphate <=> Glycerone phosphate + (S)-Lactaldehyde (R02262, EC 4.1.2.17). Catalysed by L-fuculose-phosphate aldolase: fucA.
* Pyridoxal <=> Pyridoxal phosphate. Pyridoxal phosphate + H2O <=> Pyridoxal + Orthophosphate (R00173, EC 3.1.3.74). Catalysed by pyridoxal phosphatase: AL524_18765; sugar-phosphatase / pyridoxal phosphatase: AL524_03590.
* (R)-Malate <=> Pyruvate. (R)-Malate + NAD+ <=> Pyruvate + CO2 + NADH + H+ (R00215, EC 1.1.1.83). Catalysed by tartrate dehydrogenase/decarboxylase / D-malate dehydrogenase: AL524_13575.
* (R,R)-Tartaric acid <=> Oxaloacetate. (R,R)-Tartaric acid <=> Oxaloacetate + H2O (R00339, EC 4.2.1.32). Catalysed by L(+)-tartrate dehydratase alpha subunit: AL524_23235; L(+)-tartrate dehydratase beta subunit: AL524_23240.
* 4-Hydroxy-2-oxoglutarate <=> Glyoxylate. 4-Hydroxy-2-oxoglutarate <=> Pyruvate + Glyoxylate (R00470, EC 4.1.3.42). Catalysed by 2-dehydro-3-deoxyphosphogluconate aldolase / (4S)-4-hydroxy-2-oxoglutarate aldolase: AL524_13335.
* L-Asparagine <=> L-Aspartate. ATP + L-Aspartate + Ammonia <=> AMP + Diphosphate + L-Asparagine (R00483, EC 6.3.1.1). Catalysed by aspartate--ammonia ligase: AL524_03185.
* L-Asparagine <=> L-Aspartate. L-Asparagine + H2O <=> L-Aspartate + Ammonia (R00485, EC 3.5.1.1). Catalysed by L-asparaginase: AL524_16485, AL524_22755; L-asparaginase / beta-aspartyl-peptidase: AL524_18445.
* L-Asparagine <=> L-Aspartate. ATP + L-Aspartate + L-Glutamine + H2O <=> AMP + Diphosphate + L-Asparagine + L-Glutamate (R00578, EC 6.3.5.4). Catalysed by asparagine synthase (glutamine-hydrolysing): asnB (AL524_19325).
* ITP <=> IDP. ITP + H2O <=> IDP + Orthophosphate (R00719, EC 3.6.1.73). Catalysed by inosine/xanthosine triphosphatase: yjjX (AL524_22550).
* ITP <=> IMP. ITP + H2O <=> IMP + Diphosphate (R00720, EC 3.6.1.66). Catalysed by XTP/dITP diphosphohydrolase: AL524_22740; nucleoside triphosphate diphosphatase: AL524_07885.
* ITP <=> IDP. ATP + IDP <=> ADP + ITP (R00722, EC 2.7.4.6). Catalysed by nucleoside-diphosphate kinase: AL524_09545.
* Ethanol <=> Acetaldehyde. Ethanol + NADP+ <=> Acetaldehyde + NADPH + H+ (R00746, EC 1.1.1.2). Catalysed by alcohol/geraniol dehydrogenase (NADP+): AL524_06395.
* Ethanol <=> Acetaldehyde. Ethanol + NAD+ <=> Acetaldehyde + NADH + H+ (R00754, EC 1.1.1.1). Catalysed by S-(hydroxymethyl)glutathione dehydrogenase / alcohol dehydrogenase: AL524_14715; acetaldehyde dehydrogenase / alcohol dehydrogenase: AL524_14045; alcohol dehydrogenase: AL524_02190, fucO.
* D-Ribose <=> D-Ribose 5-phosphate. ATP + D-Ribose <=> ADP + D-Ribose 5-phosphate (R01051, EC 2.7.1.15). Catalysed by ribokinase: rbsK (AL524_02860), AL524_03230.
* ADP-ribose <=> D-Ribose 5-phosphate. ADP-ribose + H2O <=> AMP + D-Ribose 5-phosphate (R01054, EC 3.6.1.13, 3.6.1.-). Catalysed by ADP-ribose diphosphatase: AL524_23145; ADP compounds hydrolase: AL524_01105.
* Butanal <=> Butanoyl-CoA. Butanal + CoA + NAD+ <=> Butanoyl-CoA + NADH + H+ (R01172, EC 1.2.1.10). Catalysed by acetaldehyde dehydrogenase / alcohol dehydrogenase: AL524_14045.
* 2-Oxosuccinamate <=> Oxaloacetate. 2-Oxosuccinamate + H2O <=> Oxaloacetate + Ammonia (R00348, EC 3.5.1.3). Catalysed by omega-amidase: AL524_21375.
* Acyl-[acyl-carrier protein] <=> trans-2,3-Dehydroacyl-[acyl-carrier protein]. Acyl-[acyl-carrier protein] + NADP+ <=> trans-2,3-Dehydroacyl-[acyl-carrier protein] + NADPH + H+ (R01404, EC 1.3.1.10). Catalysed by enoyl-[acyl-carrier protein] reductase I: fabI.
* 1,4-beta-D-Xylan <=> D-Xylose. D-Xylose + 1,4-beta-D-Xylan <=> 1,4-beta-D-Xylan + H2O (R01433, EC 3.2.1.37). Catalysed by xylan 1,4-beta-xylosidase: AL524_06570.
* D-Xylonate <=> 2-Dehydro-3-deoxy-D-xylonate. D-Xylonate <=> 2-Dehydro-3-deoxy-D-xylonate + H2O (R02429, EC 4.2.1.82). Catalysed by xylonate dehydratase: AL524_06560, AL524_17460.
* 2-Dehydro-3-deoxy-D-xylonate <=> Pyruvate. 2-Dehydro-3-deoxy-D-xylonate <=> Pyruvate + Glycolaldehyde (R01782, EC 4.1.2.28). Catalysed by 2-dehydro-3-deoxy-D-pentonate aldolase: AL524_01290, AL524_04095, AL524_17455.
* D-Xylose <=> D-Xylulose (R01432, EC 5.3.1.5). Catalysed by xylose isomerase: xylA.
* Cob(I)alamin <=> Cobamide coenzyme. ATP + Cob(I)alamin <=> Triphosphate + Cobamide coenzyme (R01492, EC 2.5.1.154, 2.5.1.17). Catalysed by ethanolamine utilization cobalamin adenosyltransferase: AL524_09815; cob(I)alamin adenosyltransferase: cobO.
* Deoxycytidine <=> dCMP. dCMP + H2O <=> Deoxycytidine + Orthophosphate (R01664, EC 3.1.3.5, 3.1.3.89, 3.1.3.-). Catalysed by 5'-nucleotidase: AL524_19320; 5'/3'-nucleotidase: AL524_08050; 5'-nucleotidase: AL524_07455; 5'-deoxynucleotidase: AL524_10665; pyrimidine 5'-nucleotidase: AL524_06870; 5'-nucleotidase / UDP-sugar diphosphatase: ushA.
* Butanoic acid <=> Butanoyl-CoA. Butanoyl-CoA + Acetate <=> Butanoic acid + Acetyl-CoA (R01179, EC 2.8.3.8). Catalysed by acetate CoA/acetoacetate CoA-transferase alpha subunit: AL524_01245, AL524_10975; acetate CoA/acetoacetate CoA-transferase beta subunit: AL524_01250, AL524_10970; acetate CoA-transferase: AL524_16150.
* Pyridoxal <=> Pyridoxine. Pyridoxine + NADP+ <=> Pyridoxal + NADPH + H+ (R01708, EC 1.1.1.65). Catalysed by pyridoxine 4-dehydrogenase: AL524_14635.
* Pyridoxal <=> Pyridoxamine. Pyridoxamine + H2O + Oxygen <=> Pyridoxal + Ammonia + Hydrogen peroxide (R01710, EC 1.4.3.5). Catalysed by pyridoxamine 5'-phosphate oxidase: pdxH.
* Pyridoxal <=> Pyridoxine. Pyridoxine + Oxygen <=> Pyridoxal + Hydrogen peroxide (R01711, EC 1.4.3.5). Catalysed by pyridoxamine 5'-phosphate oxidase: pdxH.
* (R)-S-Lactoylglutathione <=> (R)-Lactate. (R)-S-Lactoylglutathione + H2O <=> Glutathione + (R)-Lactate (R01736, EC 3.1.2.6). Catalysed by hydroxyacylglutathione hydrolase: AL524_17960, AL524_21400.
* 2-Keto-D-gluconic acid <=> D-Gluconic acid. D-Gluconic acid + NADP+ <=> 2-Keto-D-gluconic acid + NADPH + H+ (R01739, EC 1.1.1.215). Catalysed by glyoxylate/hydroxypyruvate/2-ketogluconate reductase: AL524_02040.
* O-Acetyl-L-homoserine <=> L-Homoserine. Acetyl-CoA + L-Homoserine <=> CoA + O-Acetyl-L-homoserine (R01776, EC 2.3.1.31). Catalysed by homoserine O-succinyltransferase/O-acetyltransferase: AL524_04850.
* Quinate <=> 3-Dehydroquinate. Quinate + NAD+ <=> 3-Dehydroquinate + NADH + H+ (R01872, EC 1.1.1.282). Catalysed by quinate/shikimate dehydrogenase: AL524_16140.
* Glutathionylspermidine <=> Spermidine + Glutathione. ATP + Glutathione + Spermidine <=> ADP + Orthophosphate + Glutathionylspermidine (R01917, EC 6.3.1.8). Catalysed by glutathionylspermidine amidase/synthetase: AL524_22950.
* Glutathionylspermidine <=> Spermidine + Glutathione. Glutathionylspermidine + H2O <=> Glutathione + Spermidine (R01918, EC 3.5.1.78). Catalysed by glutathionylspermidine amidase/synthetase: AL524_22950.
* O-Acetyl-L-homoserine <=> L-Homocysteine. O-Acetyl-L-homoserine + Thiosulfate + Thioredoxin + H+ <=> L-Homocysteine + Sulfite + Thioredoxin disulfide + Acetate (R02026). Catalysed by cystathionine gamma-synthase: AL524_04430.
* Mannitol <=> D-Mannitol 1-phosphate. D-Mannitol 1-phosphate + H2O <=> Mannitol + Orthophosphate (R02167, EC 3.1.3.22). Catalysed by mannitol-1-/sugar-/sorbitol-6-phosphatase: AL524_10655; mannitol-1-/sugar-/sorbitol-6-/2-deoxyglucose-6-phosphatase: AL524_16300.
* D-Mannitol 1-phosphate <=> D-Fructose 6-phosphate. D-Mannitol 1-phosphate + NAD+ <=> D-Fructose 6-phosphate + NADH + H+ (R00758, EC 1.1.1.17). Catalysed by mannitol-1-phosphate 5-dehydrogenase: AL524_02225.
* (S)-Lactaldehyde <=> (S)-Lactate. (S)-Lactaldehyde + NAD+ + H2O <=> (S)-Lactate + NADH + H+ (R01446, EC 1.2.1.22). Catalysed by lactaldehyde dehydrogenase / glycolaldehyde dehydrogenase: AL524_14665.
* (S)-Lactaldehyde <=> Methylglyoxal. (S)-Lactaldehyde + NAD+ <=> Methylglyoxal + NADH + H+ (R10715, EC 1.1.1.6). Catalysed by glycerol dehydrogenase: gldA.
* Arachidonate <=> Phosphatidylcholine. Phosphatidylcholine + H2O <=> 1-Acyl-sn-glycero-3-phosphocholine + Arachidonate (R01317, EC 3.1.1.4). Catalysed by phospholipase A1/A2: AL524_03565.
* Nicotinamide-beta-riboside <=> Nicotinamide. Nicotinamide-beta-riboside + Orthophosphate <=> Nicotinamide + alpha-D-Ribose 1-phosphate (R02294, EC 2.4.2.1). Catalysed by purine-nucleoside phosphorylase: AL524_10025; purine-nucleoside phosphorylase: deoD.
* Nicotinamide-beta-riboside <=> Nicotinamide D-ribonucleotide. Nicotinamide D-ribonucleotide + H2O <=> Nicotinamide-beta-riboside + Orthophosphate (R02323, EC 3.1.3.5). Catalysed by 5'-nucleotidase: AL524_19320; 5'/3'-nucleotidase: AL524_08050; 5'-nucleotidase / UDP-sugar diphosphatase: ushA.
* Nicotinamide D-ribonucleotide <=> NAD+. NAD+ + H2O <=> AMP + Nicotinamide D-ribonucleotide (R00103, EC 3.6.1.22, 3.6.1.9). Catalysed by NAD+ diphosphatase: AL524_04770; nucleoside triphosphate diphosphatase: AL524_07885.
* Nicotinamide D-ribonucleotide <=> NAD+. ATP + Nicotinamide D-ribonucleotide <=> Diphosphate + NAD+ (R00137, EC 2.7.7.1, 2.7.7.18). Catalysed by nicotinate-nucleotide adenylyltransferase: AL524_19440; HTH-type transcriptional regulator, transcriptional repressor of NAD biosynthesis genes: AL524_06945.
* Nicotinamide D-ribonucleotide <=> Nicotinate D-ribonucleotide. Nicotinamide D-ribonucleotide + H2O <=> Nicotinate D-ribonucleotide + Ammonia (R02322, EC 3.5.1.42). Catalysed by nicotinamide-nucleotide amidase: AL524_08380.
* Nicotinamide-beta-riboside <=> Nicotinamide D-ribonucleotide. ATP + Nicotinamide-beta-riboside <=> ADP + Nicotinamide D-ribonucleotide (R02324, EC 2.7.1.22). Catalysed by HTH-type transcriptional regulator, transcriptional repressor of NAD biosynthesis genes: AL524_06945.
* Propane-1,2-diol <=> Propanal. Propane-1,2-diol <=> Propanal + H2O (R02376, EC 4.2.1.28). Catalysed by propanediol dehydratase large subunit: pduC (AL524_12270); propanediol dehydratase medium subunit: pduD (AL524_12265); propanediol dehydratase small subunit: AL524_12260.
* L-Rhamnose <=> L-Rhamnulose (R02437, EC 5.3.1.14). Catalysed by L-rhamnose isomerase: rhaA (AL524_04060).
* L-Rhamnulose <=> L-Rhamnulose 1-phosphate. ATP + L-Rhamnulose <=> ADP + L-Rhamnulose 1-phosphate (R03014, EC 2.7.1.5). Catalysed by rhamnulokinase: AL524_04065.
* L-Rhamnulose 1-phosphate <=> Glycerone phosphate. L-Rhamnulose 1-phosphate <=> Glycerone phosphate + (S)-Lactaldehyde (R02263, EC 4.1.2.19). Catalysed by rhamnulose-1-phosphate aldolase: AL524_04055.
* L-Rhamnonate <=> 2-Dehydro-3-deoxy-L-rhamnonate. L-Rhamnonate <=> 2-Dehydro-3-deoxy-L-rhamnonate + H2O (R03774, EC 4.2.1.90). Catalysed by L-rhamnonate dehydratase: AL524_10860.
* 2-Dehydro-3-deoxy-L-rhamnonate <=> (S)-Lactaldehyde. 2-Dehydro-3-deoxy-L-rhamnonate <=> (S)-Lactaldehyde + Pyruvate (R02261, EC 4.1.2.53). Catalysed by 2-dehydro-3-deoxy-L-rhamnonate aldolase: AL524_10870.
* Deoxycytidine <=> Deoxyuridine. Deoxycytidine + H2O <=> Deoxyuridine + Ammonia (R02485, EC 3.5.4.5). Catalysed by cytidine deaminase: AL524_11345.
* Deoxyuridine <=> dUMP. ATP + Deoxyuridine <=> ADP + dUMP (R02099, EC 2.7.1.21). Catalysed by thymidine kinase: AL524_14040.
